SRR9219957.asm1 (Gibbons-Lab/2021_microbiome_course_data): Transport, extracellular
Organism: an organism or community that the file does not name
51 reactions and 51 genes.
The model file names no subsystems; reactions are grouped by the subsystem or pathway that their identifiers have in BiGG, VMH, KEGG or MetaCyc, so a group may be only a fragment of its pathway.

1. L arabinitol transport via passive diffusion (ABTt)
   L Arabinitol [extracellular space] <-> L Arabinitol [cytosol]

2. 4 aminobutyrate reversible transport in via proton symport (ABUTt2r)
   4-Aminobutanoate [extracellular space] + H+ [extracellular space] -> 4-Aminobutanoate [cytosol] + H+ [cytosol]
   Genes: k141_58_282

3. Acetaldehyde reversible transport (ACALDt)
   Acetaldehyde [extracellular space] <-> Acetaldehyde [cytosol]
   Genes: none (spontaneous)

4. N-acetyl-D-mannosamine transport via PTS (ACMANApts)
   N-Acetyl-D-mannosamine [extracellular space] + Phosphoenolpyruvate [cytosol] -> N-Acetyl-D-mannosamine 6-phosphate [cytosol] + Pyruvate [cytosol]
   Genes: k141_44_123 or (k141_23_7 and k141_23_8)

5. N-acetylneuraminate proton symport (ACNAMt2)
   N-Acetylneuraminate [extracellular space] + H+ [extracellular space] -> N-Acetylneuraminate [cytosol] + H+ [cytosol]
   Genes: k141_58_49

6. L alanine reversible transport via proton symport (ALAt2r)
   L-Alanine [extracellular space] + H+ [extracellular space] -> L-Alanine [cytosol] + H+ [cytosol]
   Genes: k141_44_18

7. Alanine-Sodium symporter (ALAt4)
   L-Alanine [extracellular space] + Sodium [extracellular space] -> L-Alanine [cytosol] + Sodium [cytosol]
   Genes: k141_18_10 or k141_44_18

8. L arganine reversible transport via proton symport (ARGt2r)
   L-Arginine [extracellular space] + H+ [extracellular space] -> L-Arginine [cytosol] + H+ [cytosol]
   Genes: k141_18_10

9. ARGtiDF (ARGt5r)
   L-Arginine [extracellular space] <-> L-Arginine [cytosol]
   Genes: k141_18_10

10. D-aspartate transport, extracellular (ASPDTDe)
   D-Aspartate [cytosol] <-> D-Aspartate [extracellular space]

11. Biotin uptake (BTNt2i)
   Biotin [extracellular space] + H+ [extracellular space] -> Biotin [cytosol] + H+ [cytosol]
   Genes: k141_44_37

12. CAATPS
   ATP [cytosol] + 2 Calcium [cytosol] + H2O [cytosol] -> ADP [cytosol] + 2 Calcium [extracellular space] + H+ [extracellular space] + Phosphate [cytosol]
   Genes: k141_22_103

13. Citrate reversible transport via symport (CITt2r)
   Citrate [extracellular space] + H+ [extracellular space] -> Citrate [cytosol] + H+ [cytosol]
   Genes: k141_35_115

14. Citrate transport via sodium symport (CITt4_1)
   Citrate [extracellular space] + Sodium [extracellular space] -> Citrate [cytosol] + Sodium [cytosol]
   Genes: k141_35_115

15. CO2 transporter via diffusion (CO2t)
   CO2 [extracellular space] <-> CO2 [cytosol]
   Genes: none (spontaneous)

16. L cysteine reversible transport via proton symport (CYSt2r)
   L-Cysteine [extracellular space] + H+ [extracellular space] -> L-Cysteine [cytosol] + H+ [cytosol]
   Genes: k141_58_69

17. Cytidine transport in via sodium symport (CYTDt4)
   Cytidine [extracellular space] + Sodium [extracellular space] -> Cytidine [cytosol] + Sodium [cytosol]
   Genes: k141_31_48

18. Deoxyadenosine transport in via proton symport (DADNt2)
   Deoxyadenosine [extracellular space] + H+ [extracellular space] -> Deoxyadenosine [cytosol] + H+ [cytosol]
   Genes: k141_31_48

19. Deoxycytidine transport in via proton symport (DCYTt2)
   Deoxycytidine [extracellular space] + H+ [extracellular space] -> Deoxycytidine [cytosol] + H+ [cytosol]
   Genes: k141_31_48

20. Deoxyguanosine transport in via proton symport (DGSNt2)
   Deoxyguanosine [extracellular space] + H+ [extracellular space] -> Deoxyguanosine [cytosol] + H+ [cytosol]
   Genes: k141_31_48

21. Deoxyinosine transport in via proton symport (DINSt2)
   Deoxyinosine [extracellular space] + H+ [extracellular space] -> Deoxyinosine [cytosol] + H+ [cytosol]
   Genes: k141_31_48

22. Deoxyribose transport via ABC system (DRIBabc)
   ATP [cytosol] + Deoxyribose [extracellular space] + H2O [cytosol] -> ADP [cytosol] + Deoxyribose [cytosol] + H+ [cytosol] + Phosphate [cytosol]
   Genes: k141_58_162 or (k141_44_137 and k141_58_162)

23. Deoxyuridine transport in via proton symport (DURIt2)
   Deoxyuridine [extracellular space] + H+ [extracellular space] -> Deoxyuridine [cytosol] + H+ [cytosol]
   Genes: k141_31_48

24. Iron  II  transport (FE2t)
   Fe2+ [extracellular space] -> Fe2+ [cytosol]
   Genes: k141_31_126 or k141_54_43 or k141_56_22 or k141_57_45 or k141_58_117 or k141_58_118

25. Transport of N-Formimidoyl-L-Glutamate (FORGLUt)
   N-Formimidoyl-L-glutamate [cytosol] <-> N-Formimidoyl-L-glutamate [extracellular space]

26. Formate transport via diffusion (FORt)
   Formate [cytosol] -> Formate [extracellular space]
   Genes: k141_58_248

27. Fructose transport via PEP:Pyr PTS (f6p generating) (FRUpts2)
   D-Fructose [extracellular space] + Phosphoenolpyruvate [cytosol] -> D-Fructose 6-phosphate [cytosol] + Pyruvate [cytosol]
   Genes: k141_58_22 or (k141_35_154 and k141_58_102) or (k141_57_29 and k141_58_22) or (k141_27_33 and k141_27_34 and k141_27_35) or (k141_27_33 and k141_27_34 and k141_57_28) or (k141_27_33 and k141_27_34 and k141_58_225) or (k141_27_34 and k141_57_29 and k141_57_31)

28. Glyceraldehyde facilitated diffusion (GLYALDt)
   D-Glyceraldehyde [extracellular space] <-> D-Glyceraldehyde [cytosol]
   Genes: k141_54_54

29. Glycerol transport via channel (GLYCt)
   Glycerol [cytosol] <-> Glycerol [extracellular space]
   Genes: k141_44_45 or k141_54_54

30. Glycine reversible transport via proton symport (GLYt2r)
   Glycine [extracellular space] + H+ [extracellular space] -> Glycine [cytosol] + H+ [cytosol]
   Genes: k141_18_32 or k141_44_18

31. Guanine reversible transport via proton symport (GUAt2r)
   Guanine [extracellular space] + H+ [extracellular space] -> Guanine [cytosol] + H+ [cytosol]
   Genes: k141_23_47 or k141_54_70

32. H2O transport via diffusion (H2Ot)
   H2O [extracellular space] <-> H2O [cytosol]
   Genes: k141_54_54 (can also be spontaneous)

33. Hypoxanthine reversible transport via proton symport (HXANt2r)
   H+ [extracellular space] + Hypoxanthine [extracellular space] -> H+ [cytosol] + Hypoxanthine [cytosol]
   Genes: k141_23_47 or k141_54_70

34. Potassium reversible transport  via proton symport (Kt2r)
   H+ [extracellular space] + Potassium [extracellular space] -> H+ [cytosol] + Potassium [cytosol]
   Genes: k141_35_82 or (k141_35_82 and k141_57_115) or (k141_57_115 and k141_58_179)

35. LYStiDF (LYSt5r)
   L-Lysine [extracellular space] <-> L-Lysine [cytosol]
   Genes: k141_18_10

36. Maltose transport in via proton symport (MALTt2)
   H+ [extracellular space] + Maltose [extracellular space] -> H+ [cytosol] + Maltose [cytosol]
   Genes: k141_58_49

37. D mannose transport in via proton symport (MANt2)
   H+ [extracellular space] + D-Mannose [extracellular space] -> H+ [cytosol] + D-Mannose [cytosol]
   Genes: k141_58_49

38. Sodium proton antiporter  HNA is 11 (NAt3_1)
   H+ [extracellular space] + Sodium [cytosol] -> H+ [cytosol] + Sodium [extracellular space]
   Genes: k141_14_7 or k141_22_66 or k141_27_201 or k141_58_280

39. Ammonia reversible transport (NH4t)
   Ammonium [extracellular space] <-> Ammonium [cytosol]
   Genes: k141_54_54 or k141_58_285

40. NMN permease (NMNP)
   NMN [extracellular space] -> NMN [cytosol]

41. L proline reversible transport via proton symport (PROt2r)
   H+ [extracellular space] + L-Proline [extracellular space] -> H+ [cytosol] + L-Proline [cytosol]
   Genes: k141_44_18 or k141_54_11

42. Spermidine transport in via proton antiport (SPMDt3i)
   H+ [extracellular space] + Spermidine [cytosol] -> H+ [cytosol] + Spermidine [extracellular space]
   Genes: k141_7_12

43. Succinate transport via proton symport (SUCCt2r)
   H+ [extracellular space] + Succinate [extracellular space] -> H+ [cytosol] + Succinate [cytosol]
   Genes: k141_58_69

44. Sucrose transport in via proton symport (SUCRt2)
   H+ [extracellular space] + Sucrose [extracellular space] -> H+ [cytosol] + Sucrose [cytosol]
   Genes: k141_58_49

45. Thymidine transport in via sodium symport (THMDt4)
   Sodium [extracellular space] + Thymidine [extracellular space] -> Sodium [cytosol] + Thymidine [cytosol]
   Genes: k141_31_48

46. Uracil transport via facilated diffusion (URAt)
   Uracil [extracellular space] <-> Uracil [cytosol]
   Genes: k141_31_112

47. Urea transport via facilitate diffusion (UREAt)
   Urea [extracellular space] <-> Urea [cytosol]
   Genes: k141_54_54

48. Uridine transport in via proton symport (URIt2)
   H+ [extracellular space] + Uridine [extracellular space] -> H+ [cytosol] + Uridine [cytosol]
   Genes: k141_31_48

49. D xylose reversible transport (XYLt)
   D-Xylose [extracellular space] <-> D-Xylose [cytosol]
   Genes: k141_18_40 or (k141_57_29 and k141_58_111 and k141_58_112 and k141_58_225)

50. Ornithine transport via diffusion (ORNt)
   Ornithine [extracellular space] <-> Ornithine [cytosol]
   Genes: k141_18_10

51. Putrescine/ornithine antiporter (PTRCORNt7)
   Ornithine [cytosol] + Putrescine [extracellular space] <-> Ornithine [extracellular space] + Putrescine [cytosol]
   Genes: k141_31_133